Nucleotide excision repair - Bacillus sp. V3
KEGG pathway bacv03420
Organism: Bacillus sp. V3 (Prokaryotes > Bacteria > Bacilli > Bacillus)
Genes are placed on KEGG's reference pathway by orthology. The organism may not use every step.
Only part of this genome's gene assignments is listed here.
Class: Genetic Information Processing > Replication and repair

Genes
* ligA (I7V34_18520): DNA ligase (NAD+) [K01972; EC 6.5.1.2]
* polA (I7V34_11225): DNA polymerase I [K02335; EC 2.7.7.7]
* uvrA (I7V34_13600): excinuclease ABC subunit A [K03701]
* uvrB (I7V34_13605): excinuclease ABC subunit B [K03702]
* uvrC (I7V34_10995): excinuclease ABC subunit C [K03703]
* mfd (I7V34_16970): transcription-repair coupling factor (superfamily II helicase) [K03723; EC 5.6.2.4]
